One subsystem of Context-specific HBEC model from Recon3D via FASTCORE (MSBIDynamics/HMPV-Host-VBOF), a genome-scale metabolic model of Homo sapiens: 211 reactions and 74 genes (part 2 of 2).
The model file names no subsystems; reactions are grouped by the subsystem or pathway that their identifiers have in BiGG, VMH, KEGG or MetaCyc, so a group may be only a fragment of its pathway.

- L-Serine [extracellular space] + L-Valine [cytosol] ⇌ L-Serine [cytosol] + L-Valine [extracellular space]. Amino Acid-Polyamine-Organocation (APC) TCDB:2.A.3.8.1, encoded by SLC7A5. MetaNetX MNXR105547.
- H+ [cytosol] + 2 Sodium [extracellular space] + L-Serine [extracellular space] ⇌ H+ [extracellular space] + 2 Sodium [cytosol] + L-Serine [cytosol]. Serine transport (Na, H coupled), encoded by SLC38A5. MetaNetX MNXR104353.
- L-Serine [extracellular space] + L-Tryptophan [cytosol] ⇌ L-Serine [cytosol] + L-Tryptophan [extracellular space]. Amino Acid-Polyamine-Organocation (APC) TCDB:2.A.3.8.1, encoded by SLC7A5. MetaNetX MNXR105540.
- L-Phenylalanine [cytosol] + L-Serine [extracellular space] ⇌ L-Phenylalanine [extracellular space] + L-Serine [cytosol]. Amino Acid-Polyamine-Organocation (APC) TCDB:2.A.3.8.1, encoded by SLC7A5. MetaNetX MNXR105541.
- Sodium [extracellular space] + L-Phenylalanine [extracellular space] → Sodium [cytosol] + L-Phenylalanine [cytosol]. L-phenylalanine transport in via sodium symport, encoded by SLC38A2 or SLC7A3 or SLC6A14 or SLC7A2 or SLC38A1 or SLC7A1 or SLC38A4 or (SLC6A19 and (CLTRN or ACE2)). MetaNetX MNXR102636.
- L-Phenylalanine [cytosol] + L-Tyrosine [extracellular space] ⇌ L-Phenylalanine [extracellular space] + L-Tyrosine [cytosol]. Transport of L-Tyrosine into the cell and efflux of L-Phenylalanine out of the cell by LAT2 on the basolateral surfaces of kidney and intestine and Amino Acid-Polyamine-Organocation (APC) TCDB:2.A.3.8.1, encoded by SLC7A5. MetaNetX MNXR104997.
- L-Phenylalanine [extracellular space] + L-Proline [cytosol] ⇌ L-Phenylalanine [cytosol] + L-Proline [extracellular space]. Amino Acid-Polyamine-Organocation (APC) TCDB:2.A.3.8.1, encoded by SLC7A5. MetaNetX MNXR105571.
- L-Phenylalanine [cytosol] + L-Valine [extracellular space] ⇌ L-Phenylalanine [extracellular space] + L-Valine [cytosol]. Transport of L-Valine into the cell and efflux of L-Phenylalanine out of the cell by LAT2 on the basolateral surfaces of kidney and intestine and Amino Acid-Polyamine-Organocation (APC) TCDB:2.A.3.8.1, encoded by SLC7A5. MetaNetX MNXR105185.
- L-Phenylalanine [cytosol] + L-Threonine [extracellular space] ⇌ L-Phenylalanine [extracellular space] + L-Threonine [cytosol]. Transport of L-Threonine into the cell and efflux of L-Phenylalanine out of the cell by LAT2 on the basolateral surfaces of kidney and intestine and Amino Acid-Polyamine-Organocation (APC) TCDB:2.A.3.8.1, encoded by SLC7A5. MetaNetX MNXR104844.
- L-Methionine [extracellular space] + L-Phenylalanine [cytosol] ⇌ L-Methionine [cytosol] + L-Phenylalanine [extracellular space]. Amino Acid-Polyamine-Organocation (APC) TCDB:2.A.3.8.1, encoded by SLC7A5. MetaNetX MNXR105552.
- L-Methionine [extracellular space] + L-Tyrosine [cytosol] ⇌ L-Methionine [cytosol] + L-Tyrosine [extracellular space]. Amino Acid-Polyamine-Organocation (APC) TCDB:2.A.3.8.1, encoded by SLC7A5. MetaNetX MNXR105553.
- L-Methionine [extracellular space] + L-Proline [cytosol] ⇌ L-Methionine [cytosol] + L-Proline [extracellular space]. Amino Acid-Polyamine-Organocation (APC) TCDB:2.A.3.8.1, encoded by SLC7A5. MetaNetX MNXR105555.
- L-Methionine [extracellular space] + L-Threonine [cytosol] ⇌ L-Methionine [cytosol] + L-Threonine [extracellular space]. Amino Acid-Polyamine-Organocation (APC) TCDB:2.A.3.8.1, encoded by SLC7A5. MetaNetX MNXR105558.
- L-Serine [extracellular space] + L-Threonine [cytosol] ⇌ L-Serine [cytosol] + L-Threonine [extracellular space]. Amino Acid-Polyamine-Organocation (APC) TCDB:2.A.3.8.1, encoded by SLC7A5. MetaNetX MNXR105548.
- L-Serine [extracellular space] + L-Tyrosine [cytosol] ⇌ L-Serine [cytosol] + L-Tyrosine [extracellular space]. Amino Acid-Polyamine-Organocation (APC) TCDB:2.A.3.8.1, encoded by SLC7A5. MetaNetX MNXR105542.
- L-Proline [cytosol] + L-Serine [extracellular space] ⇌ L-Proline [extracellular space] + L-Serine [cytosol]. Amino Acid-Polyamine-Organocation (APC) TCDB:2.A.3.8.1, encoded by SLC7A5. MetaNetX MNXR105545.
- Sodium [extracellular space] + L-Proline [extracellular space] → Sodium [cytosol] + L-Proline [cytosol]. Na+/Proline-L symporter, encoded by SLC38A4 or SLC38A1 or SLC38A2 or (SLC6A19 and CLTRN) or (SLC6A19 and ACE2). Rhea 28968, 28969; MetaNetX MNXR103197.
- L-Proline [cytosol] + L-Tryptophan [extracellular space] ⇌ L-Proline [extracellular space] + L-Tryptophan [cytosol]. Amino Acid-Polyamine-Organocation (APC) TCDB:2.A.3.8.1, encoded by SLC7A5. MetaNetX MNXR105565.
- L-Proline [cytosol] + L-Tyrosine [extracellular space] ⇌ L-Proline [extracellular space] + L-Tyrosine [cytosol]. Amino Acid-Polyamine-Organocation (APC) TCDB:2.A.3.8.1, encoded by SLC7A5. MetaNetX MNXR105575.
- L-Proline [extracellular space] + L-Valine [cytosol] ⇌ L-Proline [cytosol] + L-Valine [extracellular space]. Amino Acid-Polyamine-Organocation (APC) TCDB:2.A.3.8.1, encoded by SLC7A5. MetaNetX MNXR105593.
- L-Aspartate [extracellular space] + Sodium [extracellular space] + L-Proline [cytosol] → L-Aspartate [cytosol] + Sodium [cytosol] + L-Proline [extracellular space]. Aspartate intake by system ASCT-1 transporter, encoded by SLC1A4. MetaNetX MNXR96096.
- L-Proline [extracellular space] + L-Threonine [cytosol] ⇌ L-Proline [cytosol] + L-Threonine [extracellular space]. Amino Acid-Polyamine-Organocation (APC) TCDB:2.A.3.8.1, encoded by SLC7A5. MetaNetX MNXR105594.
- L-Threonine [cytosol] + L-Tryptophan [extracellular space] ⇌ L-Threonine [extracellular space] + L-Tryptophan [cytosol]. Amino Acid-Polyamine-Organocation (APC) TCDB:2.A.3.8.1, encoded by SLC7A5. MetaNetX MNXR105568.
- L-Threonine [cytosol] + L-Tyrosine [extracellular space] ⇌ L-Threonine [extracellular space] + L-Tyrosine [cytosol]. Amino Acid-Polyamine-Organocation (APC) TCDB:2.A.3.8.1, encoded by SLC7A5. MetaNetX MNXR105578.
- L-Threonine [cytosol] + L-Valine [extracellular space] ⇌ L-Threonine [extracellular space] + L-Valine [cytosol]. Amino Acid-Polyamine-Organocation (APC) TCDB:2.A.3.8.1, encoded by SLC7A5. MetaNetX MNXR105601.
- Sodium [extracellular space] + L-Threonine [extracellular space] → Sodium [cytosol] + L-Threonine [cytosol]. L-threonine  via sodium symport, encoded by SLC6A14 or SLC38A1 or SLC38A2 or (SLC6A19 and CLTRN) or (SLC6A19 and ACE2). MetaNetX MNXR104842.
- L-Arginine [extracellular space] + L-Threonine [cytosol] → L-Arginine [cytosol] + L-Threonine [extracellular space]. Amino Acid-Polyamine-Organocation (APC) TCDB:2.A.3.8.15, encoded by SLC7A9. MetaNetX MNXR105932.
- L-Tyrosine [extracellular space] + L-Valine [cytosol] ⇌ L-Tyrosine [cytosol] + L-Valine [extracellular space]. Amino Acid-Polyamine-Organocation (APC) TCDB:2.A.3.8.1, encoded by SLC7A5. MetaNetX MNXR105577.
- L-Tryptophan [extracellular space] + L-Tyrosine [cytosol] ⇌ L-Tryptophan [cytosol] + L-Tyrosine [extracellular space]. Amino Acid-Polyamine-Organocation (APC) TCDB:2.A.3.8.1, encoded by SLC7A5. MetaNetX MNXR105562.
- 3 Hydroxy L kynurenine [extracellular space] + L-Tryptophan [cytosol] ⇌ 3 Hydroxy L kynurenine [cytosol] + L-Tryptophan [extracellular space]. Transport of 3-Hydroxy-L-Kynurenine, encoded by SLC7A5.
- L-Phenylalanine [cytosol] + L-Tryptophan [extracellular space] ⇌ L-Phenylalanine [extracellular space] + L-Tryptophan [cytosol]. Amino Acid-Polyamine-Organocation (APC) TCDB:2.A.3.8.1, encoded by SLC7A5. MetaNetX MNXR105561.
- L-Tryptophan [extracellular space] + L-Valine [cytosol] ⇌ L-Tryptophan [cytosol] + L-Valine [extracellular space]. Amino Acid-Polyamine-Organocation (APC) TCDB:2.A.3.8.1, encoded by SLC7A5. MetaNetX MNXR105567.
- L-Methionine [extracellular space] + Sodium [extracellular space] → L-Methionine [cytosol] + Sodium [cytosol]. L-methionine transport in via sodium symport, encoded by SLC38A1 or SLC6A14 or SLC38A2 or SLC22A5 or (SLC6A19 and CLTRN) or (SLC6A19 and ACE2). MetaNetX MNXR101492.
- L-Glutamine [extracellular space] + Sodium [extracellular space] → L-Glutamine [cytosol] + Sodium [cytosol]. L-glutamine reversible transport via sodium symport, encoded by SLC38A1 or SLC6A14 or SLC38A2 or SLC38A4 or (SLC6A19 and CLTRN) or (SLC6A19 and ACE2). MetaNetX MNXR100261.
- Sodium [extracellular space] + L-Serine [extracellular space] → Sodium [cytosol] + L-Serine [cytosol]. L-serine via sodium symport, encoded by SLC38A1 or SLC6A14 or SLC38A2 or SLC38A4 or (SLC6A19 and CLTRN) or (SLC6A19 and ACE2). Rhea 29576, 29577; MetaNetX MNXR104346.
- Hydrogen peroxide [extracellular space] ⇌ Hydrogen peroxide [cytosol]. Hydrogen peroxide transport via diffusion, no gene assigned. MetaNetX MNXR98640.
- Heparan sulfate proteoglycan [golgi apparatus] → Heparan sulfate proteoglycan [extracellular space]. Heparan sulfate transport, golgi to extracellular, no gene assigned. MetaNetX MNXR100739.
- Keratan sulfate II (core 4-linked) [golgi apparatus] → Keratan sulfate II (core 4-linked) [extracellular space]. Keratan sulfate II (core4) transport, golgi to extracellular, no gene assigned. MetaNetX MNXR100944.
- Lactose [golgi apparatus] → Lactose [extracellular space]. Lactose transport from Golgi to extracellular (via vesicle), no gene assigned. MetaNetX MNXR101027.
- Leukotriene B4(1-) [extracellular space] ⇌ Leukotriene B4(1-) [cytosol]. Leukotriene B4 transmembrane (homo sapiens) transport, encoded by SLC22A10. MetaNetX MNXR101045.
- D-Mannose [extracellular space] ⇌ D-Mannose [cytosol]. Mannose transport (uniport), encoded by SLC2A1 or SLC2A3 or SLC2A2. MetaNetX MNXR101402.
- D-Mannose [extracellular space] + Sodium [extracellular space] ⇌ D-Mannose [cytosol] + Sodium [cytosol]. D-mannose transport via sodium cotransport, encoded by SLC5A10 or SLC5A9. MetaNetX MNXR101404.
- 2 Chloride [extracellular space] + Sodium [extracellular space] + Ammonium [extracellular space] ⇌ 2 Chloride [cytosol] + Sodium [cytosol] + Ammonium [cytosol]. Na+-K+-Cl- cotransport (NH4+), encoded by SLC12A1 or SLC12A2. MetaNetX MNXR101967.
- Cholesterol ester [extracellular space] ⇌ Cholesterol ester [cytosol]. Cholesterol ester transporter, no gene assigned. MetaNetX MNXR105238.
- FAD [extracellular space] ⇌ FAD [cytosol]. Facilitated diffusion, no gene assigned. MetaNetX MNXR99217.
- UTP [cytosol] ⇌ UTP [extracellular space]. Facilitated diffusion, no gene assigned. MetaNetX MNXR105176.
- Beta-Alanine [cytosol] ⇌ Beta-Alanine [extracellular space]. Amino acid transporter ATB0+ Facilitated diffusion, no gene assigned. MetaNetX MNXR95682.
- ATP [cytosol] + Reduced glutathione [cytosol] + H2O [cytosol] → ADP [cytosol] + Reduced glutathione [extracellular space] + H+ [cytosol] + Phosphate [cytosol]. ATP-binding Cassette (ABC) TCDB:3.A.1.208.15, encoded by ABCC5. Rhea 29788, 29791; MetaNetX MNXR100447.
- 5-Methylthioadenosine [extracellular space] ⇌ 5-Methylthioadenosine [cytosol]. Transport of 5-S-methyl-5-thioadenosine, no gene assigned. MetaNetX MNXR95087.
- Rtotal c [extracellular space] + ATP [cytosol] + CoA [cytosol] → Rtotalcoa c [cytosol] + AMP [cytosol] + Diphosphate [cytosol]. Uptake of Rtotal by enterocytes, encoded by SLC27A4. MetaNetX MNXR138814.
- 5(S)-HETE [cytosol] ⇌ 5(S)-HETE [extracellular space]. Transport of 5(S)-HETE, Diffusion, no gene assigned.
- Dodecanedioic Acid [cytosol] ⇌ Dodecanedioic Acid [extracellular space]. Transport of Dodecanedioic Acid by Diffusion, no gene assigned.
- Sodium [extracellular space] + Nicotinate [extracellular space] ⇌ Sodium [cytosol] + Nicotinate [cytosol]. Nicotinate Transport by Smct1, encoded by SLC5A8.
- ATP [cytosol] + Dodecanoate (n-C12:0) [cytosol] + H2O [cytosol] → ADP [cytosol] + Dodecanoate (n-C12:0) [extracellular space] + H+ [cytosol] + Phosphate [cytosol]. ATP-binding Cassette (ABC) TCDB:3.A.1.211.1, no gene assigned. MetaNetX MNXR105499.
- Phenylacetylglycine [cytosol] → Phenylacetylglycine [extracellular space]. Secretion of Phenylacetylglycine, no gene assigned.
- Arginyl-Alanyl-Alanine [extracellular space] + H+ [extracellular space] ⇌ Arginyl-Alanyl-Alanine [cytosol] + H+ [cytosol]. Transport of ArgAlaAla, Extracellular, encoded by SLC15A1 or SLC15A2.
- H+ [extracellular space] + Prolyl-Histidyl-Tyrosine [extracellular space] ⇌ H+ [cytosol] + Prolyl-Histidyl-Tyrosine [cytosol]. Transport of ProHistyr, Extracellular, encoded by SLC15A1 or SLC15A2.
- L-Homocysteine [extracellular space] ⇌ L-Homocysteine [cytosol]. Homocysteine transport (extracellular), no gene assigned. MetaNetX MNXR100580.
- O2 [extracellular space] ⇌ O2 [cytosol]. O2 transport  diffusion, no gene assigned. MetaNetX MNXR102090.
- H+ [extracellular space] + Pyruvate [extracellular space] ⇌ H+ [cytosol] + Pyruvate [cytosol]. Pyruvate transport in via proton symport, encoded by SLC16A3 or SLC16A7 or SLC16A1. MetaNetX MNXR103385.
- 4-Aminobutanoate [extracellular space] + H+ [extracellular space] ⇌ 4-Aminobutanoate [cytosol] + H+ [cytosol]. 4 aminobutyrate reversible transport in via proton symport, encoded by SLC36A1. Rhea 28916, 28917; MetaNetX MNXR94994.
- 2-Hydroxy-3-Methyl-Valerate [cytosol] ⇌ 2-Hydroxy-3-Methyl-Valerate [extracellular space]. Transport of 2-Hydroxy-3-Methyl-Valerate, no gene assigned.
- 2-Hydroxy-Isovalerate [cytosol] ⇌ 2-Hydroxy-Isovalerate [extracellular space]. Transport of 2-Hydroxy-Isovalerate, no gene assigned.
- Aminoacetone [extracellular space] ⇌ Aminoacetone [cytosol]. Assumed Passive Diffusion into Extracellular Space, no gene assigned.
- Selenomethionine [extracellular space] ⇌ Selenomethionine [cytosol]. Assumed Passive Diffusion into Extracellular Space, no gene assigned.
- 7Z-Hexadecenoic Acid [cytosol] + ATP [cytosol] + H2O [cytosol] → 7Z-Hexadecenoic Acid [extracellular space] + ADP [cytosol] + H+ [cytosol] + Phosphate [cytosol]. HMR 0235, encoded by ABCA1.
- L-Alanine [extracellular space] + H+ [cytosol] + Sodium [extracellular space] → L-Alanine [cytosol] + H+ [extracellular space] + Sodium [cytosol]. HMR 9605, encoded by SLC38A5.
- 3-Methylimidazoleacetic acid [cytosol] ⇌ 3-Methylimidazoleacetic acid [extracellular space]. 3MLDA extracellular transport via diffusion, no gene assigned. MetaNetX MNXR94920.
- L-Alanine [extracellular space] + Sodium [extracellular space] → L-Alanine [cytosol] + Sodium [cytosol]. Alanine-Sodium symporter, encoded by SLC38A2 or SLC7A2 or SLC6A14 or SLC7A1 or SLC38A1 or SLC38A4 or SLC7A3 or (SLC6A19 and CLTRN) or (SLC6A19 and ACE2). Rhea 29286, 29283; MetaNetX MNXR95692.
- L-Ascorbate [extracellular space] + Sodium [extracellular space] ⇌ L-Ascorbate [cytosol] + Sodium [cytosol]. L-ascorbate transport via proton symport, encoded by SLC23A2 or SLC23A1 or SLC23A2 or SLC23A1. MetaNetX MNXR138071.
- ATP [cytosol] + Cholate c [cytosol] + H2O [cytosol] → ADP [cytosol] + Cholate c [extracellular space] + H+ [cytosol] + Phosphate [cytosol]. ABC bile acid transporter, encoded by ABCC3 or ABCB11 or ABCC3 or ABCC3. Rhea 50050, 50051; MetaNetX MNXR96696.
- Chloride [extracellular space] + 2 Formate [cytosol] → Chloride [cytosol] + 2 Formate [extracellular space]. Chloride transport via formate countertransport, encoded by SLC26A4. MetaNetX MNXR96761.
- Dehydroascorbate [extracellular space] ⇌ Dehydroascorbate [cytosol]. Dehydroascorbate transport (uniport), encoded by SLC2A3 or SLC2A1 or SLC2A4. MetaNetX MNXR97356.
- 3 4 Hydroxyphenyl lactate [cytosol] + H+ [cytosol] ⇌ 3 4 Hydroxyphenyl lactate [extracellular space] + H+ [extracellular space]. Transport of 3- (4-Hydroxyphenyl)Lactate, no gene assigned.
- 4 Acetamidobutanoate [extracellular space] ⇌ 4 Acetamidobutanoate [cytosol]. Diffusion of 4-Acetamidobutanoate, no gene assigned.
- Xanthosine [extracellular space] ⇌ Xanthosine [cytosol]. Transport of Xanthosine, no gene assigned.
- Hexanoyl-CoA (n-C6:0CoA) [cytosol] ⇌ Hexanoyl-CoA (n-C6:0CoA) [extracellular space]. Transport of Hexanoate, Cytosol, no gene assigned.
- Arginyl-Glycyl-Glycine [extracellular space] + H+ [extracellular space] ⇌ Arginyl-Glycyl-Glycine [cytosol] + H+ [cytosol]. Transport of ArgGlyGly, Extracellular, encoded by SLC15A1 or SLC15A2.
- CO2 [extracellular space] ⇌ CO2 [cytosol]. CO2 transporter via diffusion, no gene assigned. MetaNetX MNXR96810.
- H+ [extracellular space] + Tryptophanyl-Glycyl-Leucine [extracellular space] ⇌ H+ [cytosol] + Tryptophanyl-Glycyl-Leucine [cytosol]. Transport of TrpGlyLeu, Extracellular, encoded by SLC15A1 or SLC15A2.
- Sodium [extracellular space] + Selenomethionine [extracellular space] → Sodium [cytosol] + Selenomethionine [cytosol]. Transport in via Sodium Symport into Extracellular Space, encoded by SLC38A1 or SLC6A14 or SLC38A2 or SLC22A5 or (SLC6A19 and CLTRN) or (SLC6A19 and ACE2).
- H+ [extracellular space] + L-Lactate [extracellular space] ⇌ H+ [cytosol] + L-Lactate [cytosol]. L lactate reversible transport via proton symport, encoded by SLC16A7 or SLC16A8 or SLC16A1 or SLC16A3 or BSG. Rhea 29418, 29415; MetaNetX MNXR101277.
- 7Z-Tetradecenoic Acid [cytosol] + ATP [cytosol] + H2O [cytosol] → 7Z-Tetradecenoic Acid [extracellular space] + ADP [cytosol] + H+ [cytosol] + Phosphate [cytosol]. HMR 0207, encoded by ABCA1.
- 5Z-Tetradecenoic Acid [cytosol] + ATP [cytosol] + H2O [cytosol] → 5Z-Tetradecenoic Acid [extracellular space] + ADP [cytosol] + H+ [cytosol] + Phosphate [cytosol]. HMR 0211, encoded by ABCA1.
- 4-Hydroxy-Butyrate [cytosol] → 4-Hydroxy-Butyrate [extracellular space]. Transport of 4-Hydroxy-Butyrate, Extracellular, no gene assigned.
- 4-hydroxy-2-nonenal [cytosol] + ATP [cytosol] + H2O [cytosol] → 4-hydroxy-2-nonenal [extracellular space] + ADP [cytosol] + H+ [cytosol] + Phosphate [cytosol]. Transport (ATP-Dependent) into Extracellular Space, encoded by ABCC1.
- Homovanillate [cytosol] → Homovanillate [extracellular space]. HMR 9652, no gene assigned.
- III3Fuc-nLc6Cer [extracellular space] ⇌ III3Fuc-nLc6Cer [cytosol]. Blood group intracellular transport, no gene assigned. MetaNetX MNXR99674.
- D-Glucose [extracellular space] ⇌ D-Glucose [cytosol]. Glucose transport  uniport, encoded by SLC2A11 or SLC2A4 or SLC2A9 or SLC2A12 or SLC2A1 or SLC2A6 or SLC2A8 or SLC2A2 or SLC2A7 or SLC2A9 or SLC2A14 or SLC2A3 or SLC2A10. MetaNetX MNXR100188.
- Hexadecenoate (n-C16:1) [extracellular space] ⇌ Hexadecenoate (n-C16:1) [cytosol]. Hexadecenoate  n C161  transport in via uniport, encoded by SLC27A2. MetaNetX MNXR99102.
- Keratan sulfate II (core 2-linked) [golgi apparatus] → Keratan sulfate II (core 2-linked) [extracellular space]. Keratan sulfate II (core2) transport, golgi to extracellular, no gene assigned. MetaNetX MNXR100943.
- Linoelaidic acid (all trans C18:2) [extracellular space] ⇌ Linoelaidic acid (all trans C18:2) [cytosol]. Fatty acid transport via diffusion, no gene assigned. MetaNetX MNXR101103.
- 3-mercaptolactate-cysteine disulfide [cytosol] → 3-mercaptolactate-cysteine disulfide [extracellular space]. 3-mercaptolactate-cysteine disulfide transport, extracellular, no gene assigned. MetaNetX MNXR101467.
- Sodium [cytosol] + Ammonium [extracellular space] ⇌ Sodium [extracellular space] + Ammonium [cytosol]. Sodium/ammonium proton antiporter, encoded by SLC9A1 or SLC9A3 or SLC9A2. MetaNetX MNXR101916.
- Retinoyl glucuronide [cytosol] → Retinoyl glucuronide [extracellular space]. Retinoyl glucuronide efflux, no gene assigned. MetaNetX MNXR104009.
- Oxalate [cytosol] + 2 Sulfate [extracellular space] → Oxalate [extracellular space] + 2 Sulfate [cytosol]. Sulfate transport via oxalate countertransport (2:1), encoded by SLC26A6 or SLC26A6 or SLC26A6. MetaNetX MNXR104465.
- Triacylglycerol (homo sapiens) [extracellular space] ⇌ Triacylglycerol (homo sapiens) [cytosol]. Triacylglycerol Transport, no gene assigned. MetaNetX MNXR104712.
- Thymine [extracellular space] ⇌ Thymine [cytosol]. Thymine reversible transport via facilated diffusion, encoded by SLC29A2. MetaNetX MNXR104853.
- Sodium [extracellular space] + Uridine [extracellular space] → Sodium [cytosol] + Uridine [cytosol]. Uridine transport in via sodium symport, encoded by SLC28A1 or SLC28A1 or SLC28A3 or SLC28A2. MetaNetX MNXR105167.
- Arachidonic acid [cytosol] + ATP [cytosol] + H2O [cytosol] → ADP [cytosol] + Arachidonic acid [extracellular space] + H+ [cytosol] + Phosphate [cytosol]. ATP-binding Cassette (ABC) TCDB:3.A.1.211.1, encoded by ABCA1. MetaNetX MNXR105486.
- Guanosine [extracellular space] + H+ [extracellular space] ⇌ Guanosine [cytosol] + H+ [cytosol]. Guanosine transport in via proton symport, encoded by SLC28A3. MetaNetX MNXR100434.
- H+ [extracellular space] + Phenylpyruvate [extracellular space] ⇌ H+ [cytosol] + Phenylpyruvate [cytosol]. Transport of Phenylpyruvate via Proton Symport, encoded by SLC16A1 or SLC16A7 or SLC16A3.
- 2-Methyl-3-Hydroxy-Butyrate [cytosol] → 2-Methyl-3-Hydroxy-Butyrate [extracellular space]. Transport of 2-Methyl-3-Hydroxy-Butyrate, Extracellular, no gene assigned.
- L-Histidine [extracellular space] + Sodium [extracellular space] → L-Histidine [cytosol] + Sodium [cytosol]. L-histidine transport in via sodium symport, encoded by SLC6A14 or SLC38A2. MetaNetX MNXR100646.
- H+ [cytosol] + L-Histidine [extracellular space] + Sodium [extracellular space] ⇌ H+ [extracellular space] + L-Histidine [cytosol] + Sodium [cytosol]. Transport of L-Histidine with Symport of Sodium And Antiport of Proton by Snat5 Transporter, encoded by SLC38A5.
- L-Histidine [cytosol] + L-Lysine [extracellular space] ⇌ L-Histidine [extracellular space] + L-Lysine [cytosol]. Y+LAT2 Utilized transport, encoded by SLC7A6. MetaNetX MNXR105608.
- 2 Hydroxybutyrate [cytosol] + Acetate [extracellular space] ⇌ 2 Hydroxybutyrate [extracellular space] + Acetate [cytosol]. Major Facilitator(MFS) TCDB:2.A.1.13.1, encoded by SLC16A1. MetaNetX MNXR143448.
- 2 Hydroxybutyrate [extracellular space] + H+ [extracellular space] ⇌ 2 Hydroxybutyrate [cytosol] + H+ [cytosol]. 2 hydroxybutyrate cotransport with proton, encoded by SLC16A3 or SLC16A7 or SLC16A1. MetaNetX MNXR141019.
- 3 Bicarbonate [extracellular space] + Sodium [extracellular space] ⇌ 3 Bicarbonate [cytosol] + Sodium [cytosol]. Bicarbonate transport (Na/HCO3 1:3 cotransport), encoded by SLC4A5 or SLC4A4 or SLC4A5 or SLC4A5 or SLC4A5. MetaNetX MNXR94894.
- 2 Bicarbonate [cytosol] + Sulfate [extracellular space] → 2 Bicarbonate [extracellular space] + Sulfate [cytosol]. Sulfate transport via bicarbonate countertransport, encoded by SLC26A7 or SLC26A9 or SLC26A2 or SLC26A7 or SLC26A8 or SLC26A11 or SLC26A1 or SLC26A8 or SLC26A1 or SLC26A1 or SLC26A9 or SLC26A3. MetaNetX MNXR104463.

Subsystem: Transport, extracellular